Pyrimidine synthesis in Staphylococcus aureus VH221
Subsystem of AGORA2 Staphylococcus aureus VH221, a genome-scale metabolic model of Staphylococcus aureus VH221, version 2.01. It holds 23 reactions and 14 genes.

- 2 ATP + L-glutamine + Water + Bicarbonate -> 2 ADP + Carbamoyl phosphate + L-glutamate + 2 proton + hydrogenphosphate in the cytosol. Carbamoyl-Phosphate Synthase (Glutamine-Hydrolysing) (EC 6.3.5.5), encoded by 1278074.4.1047_4.peg or 1278074.4.1048_1.peg.
- L-aspartate + Carbamoyl phosphate -> N-Carbamoyl-L-aspartate + proton + hydrogenphosphate in the cytosol. aspartate carbamoyltransferase (EC 2.1.3.2), encoded by 1278074.4.1045_5.peg.
- (S)-dihydroorotate + Water <-> N-Carbamoyl-L-aspartate + proton in the cytosol. Dihydroorotase (EC 3.5.2.3), encoded by 1278074.4.1046_6.peg.
- ATP + L-glutamine + Water + UTP -> ADP + CTP + L-glutamate + 2 proton + hydrogenphosphate in the cytosol. CTP Synthase (Glutamine) (EC 6.3.4.2), encoded by 1278074.4.1737_19.peg.
- (S)-dihydroorotate + Ubiquinone-8 -> Orotate + Ubiquinol-8 in the cytosol. dihydoorotic acid dehydrogenase (quinone8) (EC 1.3.5.2), encoded by 1278074.4.2410_7.peg.
- Orotate + 5-Phospho-alpha-D-ribose 1-diphosphate -> Orotidine 5-phosphate + Diphosphate in the cytosol. Orotidine-5-phosphate pyrophosphate phosphoribosyltransferase (EC 2.4.2.10), encoded by 1278074.4.1050_13.peg.
- proton + Orotidine 5-phosphate -> Carbon dioxide + UMP in the cytosol. Orotidine-5-Phosphate Decarboxylase (EC 4.1.1.23), encoded by 1278074.4.1049_14.peg.
- (S)-dihydroorotate + Menaquinone 8 -> Menaquinol 8 + Orotate in the cytosol. dihydroorotic acid (menaquinone-8) (EC 1.3.5.2), encoded by 1278074.4.2410_7.peg.
- ATP + Uridine -> ADP + proton + UMP in the cytosol. Uridine Kinase (ATP:Uridine) (EC 2.7.1.213, 2.7.1.48), encoded by G351_RS0101440.
- Cytidine + dCTP -> CMP + dCDP + proton in the cytosol. cytidine kinase (dCTP:Cytidine) (EC 2.7.1.48), encoded by G351_RS0101440.
- Cytidine + dUTP -> CMP + dUDP + proton in the cytosol. cytidine kinase (dUTP:Cytidine) (EC 2.7.1.48), encoded by G351_RS0101440.
- Cytidine + dATP -> CMP + dADP + proton in the cytosol. cytidine kinase (dATP:Cytidine) (EC 2.7.1.48), encoded by G351_RS0101440.
- Cytidine + dGTP -> CMP + dGDP + proton in the cytosol. cytidine kinase (dGTP:Cytidine) (EC 2.7.1.48), encoded by G351_RS0101440.
- Cytidine + dTTP -> CMP + dTDP + proton in the cytosol. cytidine kinase (dTTP:Cytidine) (EC 2.7.1.48), encoded by G351_RS0101440.
- GTP + Uridine -> GDP + proton + UMP in the cytosol. uridine kinase (GTP:Uridine) (EC 2.7.1.48), encoded by G351_RS0101440.
- ITP(3-) + Uridine -> proton + IDP(3-) + UMP in the cytosol. uridine kinase (ITP:Uridine) (EC 2.7.1.48), encoded by G351_RS0101440.
- Uridine + UTP -> proton + UDP + UMP in the cytosol. uridine kinase (UTP:Uridine) (EC 2.7.1.48), encoded by G351_RS0101440.
- dCTP + Uridine -> dCDP + proton + UMP in the cytosol. uridine kinase (dCTP:Uridine) (EC 2.7.1.48), encoded by G351_RS0101440.
- dUTP + Uridine -> dUDP + proton + UMP in the cytosol. uridine kinase (dUTP:Uridine) (EC 2.7.1.48), encoded by G351_RS0101440.
- dATP + Uridine -> dADP + proton + UMP in the cytosol. uridine kinase (dATP:Uridine) (EC 2.7.1.48), encoded by G351_RS0101440.
- dGTP + Uridine -> dGDP + proton + UMP in the cytosol. uridine kinase (dGTP:Uridine) (EC 2.7.1.48), encoded by G351_RS0101440.
- dTTP + Uridine -> dTDP + proton + UMP in the cytosol. uridine kinase (dTTP:Uridine) (EC 2.7.1.48), encoded by G351_RS0101440.
- alpha-D-Ribose 5-phosphate + uracil <-> Water + Pseudouridine 5-phosphate in the cytosol. yUMP synthetase (EC 4.2.1.70), encoded by (G351_RS0109830 and G351_RS0102430) or (G351_RS0105675 and unknown genes and G351_RS0107820 and G351_RS0102715 and unknown gene).